One subsystem of AGORA2 Escherichia coli DEC1D, a genome-scale metabolic model of Escherichia coli DEC1D, version 2.01: 8 reactions and 19 genes.

- 4-Aminobutanal + H2O + NAD+ -> 4-Aminobutanoate + 2 H+ + NADH in the cytosol. Aminobutyraldehyde Dehydrogenase (EC 1.2.1.-, 1.2.1.19, 1.2.1.3), encoded by (WP_001075697.1 or WP_001065564.1 or WP_000153502.1 or WP_000183974.1 or WP_000115968.1) or BC41_RS13970 or (WP_000799949.1 or BC41_RS03995 or WP_001289165.1) or BC41_RS14115. Rhea 19108; KEGG R02549; MetaNetX MNXR95191.
- 4-Aminobutanal + H2O + NADP+ <-> 4-Aminobutanoate + 2 H+ + NADPH in the cytosol. 4-Aminobutyraldehyde:nad[c]+ oxidoreductase (EC 1.2.1.3), encoded by WP_001065564.1 or WP_001075697.1 or WP_000115968.1 or WP_000183974.1 or WP_000153502.1. MetaNetX MNXR14923.
- L-aspartate + H+ -> beta-alanine + CO2 in the cytosol. Aspartate 1-Decarboxylase (EC 4.1.1.11, 4.1.1.15), encoded by 868136.3.684.peg. Rhea 19500; KEGG R00489; MetaNetX MNXR96077.
- Anserine + H2O <-> 3-Methylhistidine + beta-alanine in the cytosol. beta-Alanyl-N(pai)-methyl-L-histidine hydrolase, encoded by WP_000444545.1.
- beta-Alanopine + H2O + NAD+ <-> beta-alanine + H+ + NADH + Pyruvate in the cytosol. N-(D-1-carboxyethyl)-beta-alanine:NAD+ oxidoreductase(beta-alanine-forming), encoded by WP_000624375.1 or BC41_RS21355.
- H2O + N-Acetyl-beta-alanine <-> Acetate + beta-alanine in the cytosol. N-Acetyl-beta-alanine amidohydrolase, encoded by WP_000271154.1 or WP_001339975.1 or BC41_RS18550.
- beta-Alanyl-CoA <-> H+ + Ammonium + acryloyl-CoA(4-) in the cytosol. beta-Alanyl-CoA cmmonia-lyase, encoded by BC41_RS00715 or WP_001230086.1.
- beta-Aminopropion aldehyde + H2O + NAD+ -> beta-alanine + 2 H+ + NADH in the cytosol. Beta-Aminopropion Aldehyde:NAD+ Oxidoreductase, encoded by (WP_000153502.1 or WP_000183974.1 or WP_000115968.1 or WP_001065564.1 or WP_001075697.1) or BC41_RS14115. MetaNetX MNXR95891.

Genes: WP_001075697.1, WP_001065564.1, WP_000153502.1, WP_000183974.1, WP_000115968.1, BC41_RS13970, WP_000799949.1, BC41_RS03995, WP_001289165.1, BC41_RS14115, 868136.3.684.peg, BC41_RS00715, WP_001230086.1, WP_000444545.1, WP_000624375.1, BC41_RS21355, WP_000271154.1, WP_001339975.1, BC41_RS18550

Subsystem: Beta-alanine metabolism